Cardiolipin Biosynthesis CL(a-13:0/i-17:0/i-17:0/i-24:0)[rac] (PW471083)

Organism: Homo sapiens
Category: Metabolic

Summary:
Cardiolipin (CL) is an important component of the inner mitochondrial membrane where it constitutes about 20% of the total lipid composition. It is essential for the optimal function of numerous enzymes that are involved in mitochondrial energy metabolism (Wikipedia). Cardiolipin biosynthesis occurs mainly in the mitochondria, but there also exists an alternative synthesis route for CDP-diacylglycerol that takes place in the endoplasmic reticulum. This second route may supplement this pathway. All membrane-localized enzymes are coloured dark green in the image. First, dihydroxyacetone phosphate (or glycerone phosphate) from glycolysis is used by the cytosolic enzyme glycerol-3-phosphate dehydrogenase [NAD(+)] to synthesize sn-glycerol 3-phosphate. Second, the mitochondrial outer membrane enzyme glycerol-3-phosphate acyltransferase esterifies an acyl-group to the sn-1 position of sn-glycerol 3-phosphate to form 1-acyl-sn-glycerol 3-phosphate (lysophosphatidic acid or LPA). Third, the enzyme 1-acyl-sn-glycerol-3-phosphate acyltransferase converts LPA into phosphatidic acid (PA or 1,2-diacyl-sn-glycerol 3-phosphate) by esterifying an acyl-group to the sn-2 position of the glycerol backbone. PA is then transferred to the inner mitochondrial membrane to continue cardiolipin synthesis. Fourth, magnesium-dependent phosphatidate cytidylyltransferase catalyzes the conversion of PA into CDP-diacylglycerol. Fifth, CDP-diacylglycerol--glycerol-3-phosphate 3-phosphatidyltransferase synthesizes phosphatidylglycerophosphate (PGP). Sixth, phosphatidylglycerophosphatase and protein-tyrosine phosphatase dephosphorylates PGP to form phosphatidylglycerol (PG). Last, cardiolipin synthase catalyzes the synthesis of cardiolipin by transferring a phosphatidyl group from a second CDP-diacylglycerol to PG. It requires a divalent metal cation cofactor.

Proteins:
Glycerol-3-phosphate dehydrogenase [NAD(+)], cytoplasmic (GPD1, P21695); 1-Acyl-sn-glycerol-3-phosphate acyltransferase epsilon (AGPAT5, Q9NUQ2); Phosphatidate cytidylyltransferase 2 (CDS2, O95674); CDP-diacylglycerol--glycerol-3-phosphate 3-phosphatidyltransferase, mitochondrial (PGS1, Q32NB8); Phosphatidylglycerophosphatase and protein-tyrosine phosphatase 1 (PTPMT1, Q8WUK0); Cardiolipin synthase (CRLS1, Q9UJA2); Glycerol-3-phosphate acyltransferase

Genes in the diagram:
GPAM

Metabolites:
Anteisotridecanoyl-CoA; CDP-DG(a-13:0/i-17:0); CDP-DG(i-17:0/i-24:0); Coenzyme A; Cytidine monophosphate; Cytidine triphosphate; Dihydroxyacetone phosphate; Glycerol 3-phosphate; Hydrogen Ion; Isoheptadecanoyl-CoA; LysoPA(a-13:0/0:0); NAD; NADH; PA(a-13:0/i-17:0); PG(16:0/16:0); PGP(a-13:0/i-17:0); Phosphate; Pyrophosphate; Water

Reactions among these elements:
1. Dihydroxyacetone phosphate + NADH => Glycerol 3-phosphate + NAD; catalysed by Glycerol-3-phosphate dehydrogenase [NAD(+)], cytoplasmic (GPD1)
2. Anteisotridecanoyl-CoA + Glycerol 3-phosphate => Coenzyme A + LysoPA(a-13:0/0:0); catalysed by Glycerol-3-phosphate acyltransferase (GPAM)
3. LysoPA(a-13:0/0:0) + Isoheptadecanoyl-CoA => PA(a-13:0/i-17:0) + Coenzyme A; catalysed by 1-Acyl-sn-glycerol-3-phosphate acyltransferase epsilon (AGPAT5)
4. Cytidine triphosphate + PA(a-13:0/i-17:0) => Pyrophosphate + CDP-DG(a-13:0/i-17:0); catalysed by Phosphatidate cytidylyltransferase 2 (CDS2)
5. CDP-DG(a-13:0/i-17:0) + Glycerol 3-phosphate => PGP(a-13:0/i-17:0) + Cytidine monophosphate; catalysed by CDP-diacylglycerol--glycerol-3-phosphate 3-phosphatidyltransferase, mitochondrial (PGS1)

References:
PMID 16678169, PMID 21173190, PMID 22409430, PMID 16460752